Retinol metabolism in [Firmicutes] bacterium CAG:449 (metagenomic species pangenome msp_0886)
Subsystem of Gut microbiome atlas model msp_0886, a genome-scale metabolic model of [Firmicutes] bacterium CAG:449 (metagenomic species pangenome msp_0886). It holds 3 reactions.
The model file names no subsystems; reactions are grouped by the subsystem or pathway that their identifiers have in BiGG, VMH, KEGG or MetaCyc, so a group may be only a fragment of its pathway.

1. rxn02078, EC 2.4.1.17
   H+ + UDPglucuronate + Tretin M -> UDP + Retinoyl glucuronide  (cytosol)

2. retinol: NADP+ oxidoreductase, EC 1.1.1.-, 1.1.1.300
   NADPH + H+ + Retinal -> NADP + Retinol  (cytosol)

3. rxn11894, EC 1.1.1.-
   NADP + 9-cis-Retinol <-> NADPH + H+ + 9-cis-Retinal  (cytosol)